Cardiolipin Biosynthesis CL(18:1(11Z)/18:0/18:1(9Z)/16:1(9Z)) (SMP0078706, PW079722)

Organism: Bos taurus
Category: Metabolic
Propagated by homology from PW029385

Description
Cardiolipin (CL) is an important component of the inner mitochondrial membrane where it constitutes about 20% of the total lipid composition. It is essential for the optimal function of numerous enzymes that are involved in mitochondrial energy metabolism. (Wikipedia) Cardiolipin biosynthesis occurs mainly in the mitochondria, but there also exists an alternative synthesis route for CDP-diacylglycerol that takes place in the endoplasmic reticulum. This second route may supplement this pathway. All membrane-localized enzymes are coloured dark green in the image. First, dihydroxyacetone phosphate (or glycerone phosphate) from glycolysis is used by the cytosolic enzyme glycerol-3-phosphate dehydrogenase [NAD(+)] to synthesize sn-glycerol 3-phosphate. Second, the mitochondrial outer membrane enzyme glycerol-3-phosphate acyltransferase esterifies an acyl-group to the sn-1 position of sn-glycerol 3-phosphate to form 1-acyl-sn-glycerol 3-phosphate (lysophosphatidic acid or LPA). Third, the enzyme 1-acyl-sn-glycerol-3-phosphate acyltransferase converts LPA into phosphatidic acid (PA or 1,2-diacyl-sn-glycerol 3-phosphate) by esterifying an acyl-group to the sn-2 position of the glycerol backbone. PA is then transferred to the inner mitochondrial membrane to continue cardiolipin synthesis. Fourth, magnesium-dependent phosphatidate cytidylyltransferase catalyzes the conversion of PA into CDP-diacylglycerol. Fifth, CDP-diacylglycerol--glycerol-3-phosphate 3-phosphatidyltransferase synthesizes phosphatidylglycerophosphate (PGP). Sixth, phosphatidylglycerophosphatase and protein-tyrosine phosphatase dephosphorylates PGP to form phosphatidylglycerol (PG). Last, cardiolipin synthase catalyzes the synthesis of cardiolipin by transferring a phosphatidyl group from a second CDP-diacylglycerol to PG. It requires a divalent metal cation cofactor.

Proteins
Glycerol-3-phosphate dehydrogenase [NAD(+)], cytoplasmic (GPD1, Q5EA88); Phosphatidate cytidylyltransferase 2 (CDS2, A0JNC1); Dihydroxyacetone phosphate acyltransferase (GNPAT, A4IF87); CDP-diacylglycerol--glycerol-3-phosphate 3-phosphatidyltransferase, mitochondrial (PGS1, Q2KJ28); CRLS1 protein (CRLS1, A5PJS7); Protein tyrosine phosphatase, mitochondrial 1 (PTPMT1, Q2NKZ7); 1-acyl-sn-glycerol-3-phosphate acyltransferase delta (AGPAT4, Q5E9R2)

Metabolites
CDP-DG(18:1(11Z)/18:0); CDP-DG(18:1(9Z)/16:1(9Z)); CL(18:1(11Z)/18:0/18:1(9Z)/16:1(9Z)); Coenzyme A; Cytidine monophosphate; Cytidine triphosphate; Dihydroxyacetone phosphate; Glycerol 3-phosphate; Hydrogen Ion; LPA(18:1(11Z)/0:0); NAD; NADH; PA(18:1(11Z)/18:0); PG(18:1(11Z)/18:0); PGP(18:1(11Z)/18:0); Phosphate; Pyrophosphate; Stearoyl-CoA; Water; cis-Vaccenoyl-CoA

Steps
1. NADH + Dihydroxyacetone phosphate + Hydrogen Ion => NAD + Glycerol 3-phosphate; catalysed by Glycerol-3-phosphate dehydrogenase [NAD(+)], cytoplasmic (GPD1)
2. Glycerol 3-phosphate + cis-Vaccenoyl-CoA => Coenzyme A + LPA(18:1(11Z)/0:0); catalysed by Dihydroxyacetone phosphate acyltransferase (GNPAT)
3. Stearoyl-CoA + LPA(18:1(11Z)/0:0) => Coenzyme A + PA(18:1(11Z)/18:0); catalysed by 1-acyl-sn-glycerol-3-phosphate acyltransferase delta (AGPAT4)
4. Transport: PA(18:1(11Z)/18:0) [Mitochondrial Outer Membrane] => PA(18:1(11Z)/18:0) [Mitochondrial Inner Membrane]
5. Cytidine triphosphate + PA(18:1(11Z)/18:0) => CDP-DG(18:1(11Z)/18:0) + Pyrophosphate; catalysed by Phosphatidate cytidylyltransferase 2 (CDS2); EC 2.7.7.41
6. CDP-DG(18:1(11Z)/18:0) + Glycerol 3-phosphate => Cytidine monophosphate + PGP(18:1(11Z)/18:0); catalysed by CDP-diacylglycerol--glycerol-3-phosphate 3-phosphatidyltransferase, mitochondrial (PGS1); EC 2.7.8.5
7. Water + PGP(18:1(11Z)/18:0) => Phosphate + PG(18:1(11Z)/18:0); catalysed by Protein tyrosine phosphatase, mitochondrial 1 (PTPMT1)
8. CDP-DG(18:1(9Z)/16:1(9Z)) + PG(18:1(11Z)/18:0) => Cytidine monophosphate + CL(18:1(11Z)/18:0/18:1(9Z)/16:1(9Z)); catalysed by CRLS1 protein (CRLS1)

Linked pathways
Glycolysis via Dihydroxyacetone phosphate

References
PMID 22409430